Membrane Lipid Metabolism in an organism or community that the file does not name
Subsystem of iAF987 (lolmomarchal/BMI_206_project), a genome-scale metabolic model of an organism or community that the file does not name. It holds 26 reactions and 28 genes.
The model file names no subsystems; reactions are grouped by the subsystem or pathway that their identifiers have in BiGG, VMH, KEGG or MetaCyc, so a group may be only a fragment of its pathway.

- 2 acetyl-CoA(4-) <=> acetoacetyl-CoA(4-) + coenzyme A(4-) in the cytosol. acetyl-CoA C-acetyltransferase (EC 2.3.1.9), encoded by Gmet_2213 or Gmet_1719 or Gmet_0144 or Gmet_2197 or Gmet_2268 or Gmet_2074 or Gmet_3302.
- acetoacetyl-CoA(4-) + hydron + NADH(2-) <=> (S)-3-hydroxybutanoyl-CoA(4-) + NAD(1-) in the cytosol. 3-hydroxyacyl-CoA dehydrogenase (acetoacetyl-CoA) (EC 1.1.1.35), encoded by Gmet_2203 or Gmet_1717 or Gmet_2072 or Gmet_2269.
- (S)-3-hydroxybutanoyl-CoA(4-) <=> crotonoyl-CoA(4-) + H2O in the cytosol. 3-hydroxyacyl-CoA dehydratase (3-hydroxybutanoyl-CoA) (EC 4.2.1.150, 4.2.1.17, 4.2.1.55), encoded by Gmet_1716 or Gmet_2071 or Gmet_2196 or Gmet_2224 or Gmet_2057 or Gmet_1572 or Gmet_2207 or Gmet_3305 or Gmet_2212 or Gmet_2195 or Gmet_3284 or Gmet_1575 or Gmet_2204.
- 3-oxohexanoyl-CoA(4-) + hydron + NADH(2-) <=> (S)-3-hydroxyhexanoyl-CoA(4-) + NAD(1-) in the cytosol. 3-hydroxyacyl-CoA dehydrogenase (3-oxohexanoyl-CoA) (EC 1.1.1.211, 1.1.1.35), encoded by Gmet_2203 or Gmet_1717 or Gmet_2072 or Gmet_2269.
- (S)-3-hydroxyhexanoyl-CoA(4-) <=> H2O + trans-hex-2-enoyl-CoA(4-) in the cytosol. 3-hydroxyacyl-CoA dehydratase (3-hydroxyhexanoyl-CoA) (EC 4.2.1.17, 4.2.1.74), encoded by Gmet_1716 or Gmet_2204 or Gmet_2196 or Gmet_1572 or Gmet_3284 or Gmet_2071 or Gmet_2207 or Gmet_2195 or Gmet_2212 or Gmet_2224 or Gmet_2057 or Gmet_3305 or Gmet_1575.
- 3-oxooctanoyl-CoA(4-) + hydron + NADH(2-) <=> (S)-3-hydroxyoctanoyl-CoA(4-) + NAD(1-) in the cytosol. 3-hydroxyacyl-CoA dehydrogenase (3-oxooctanoyl-CoA) (EC 1.1.1.211, 1.1.1.35), encoded by Gmet_2203 or Gmet_1717 or Gmet_2072 or Gmet_2269.
- (S)-3-hydroxyoctanoyl-CoA(4-) <=> H2O + trans-oct-2-enoyl-CoA(4-) in the cytosol. 3-hydroxyacyl-CoA dehydratase (3-hydroxyoctanoyl-CoA) (EC 4.2.1.17, 4.2.1.74), encoded by Gmet_1716 or Gmet_2204 or Gmet_2196 or Gmet_1572 or Gmet_3284 or Gmet_2071 or Gmet_2207 or Gmet_2195 or Gmet_2212 or Gmet_2224 or Gmet_2057 or Gmet_3305 or Gmet_1575.
- 3-oxodecanoyl-CoA(4-) + hydron + NADH(2-) <=> (S)-3-hydroxydecanoyl-CoA(4-) + NAD(1-) in the cytosol. 3-hydroxyacyl-CoA dehydrogenase (3-oxodecanoyl-CoA) (EC 1.1.1.211, 1.1.1.35), encoded by Gmet_2203 or Gmet_1717 or Gmet_2072 or Gmet_2269.
- (S)-3-hydroxydecanoyl-CoA(4-) <=> trans-dec-2-enoyl-CoA(4-) + H2O in the cytosol. 3-hydroxyacyl-CoA dehydratase (3-hydroxydecanoyl-CoA) (EC 4.2.1.17, 4.2.1.74), encoded by Gmet_1716 or Gmet_2204 or Gmet_2196 or Gmet_1572 or Gmet_3284 or Gmet_2071 or Gmet_2207 or Gmet_2195 or Gmet_2212 or Gmet_2224 or Gmet_2057 or Gmet_3305 or Gmet_1575.
- 3-oxolauroyl-CoA(4-) + hydron + NADH(2-) <=> (S)-3-hydroxylauroyl-CoA(4-) + NAD(1-) in the cytosol. 3-hydroxyacyl-CoA dehydrogenase (3-oxododecanoyl-CoA) (EC 1.1.1.211, 1.1.1.35), encoded by Gmet_2203 or Gmet_1717 or Gmet_2072 or Gmet_2269.
- (S)-3-hydroxylauroyl-CoA(4-) <=> trans-dodec-2-enoyl-CoA(4-) + H2O in the cytosol. 3-hydroxyacyl-CoA dehydratase (3-hydroxydodecanoyl-CoA) (EC 4.2.1.17, 4.2.1.74), encoded by Gmet_1716 or Gmet_2071 or Gmet_2196 or Gmet_2224 or Gmet_2057 or Gmet_1572 or Gmet_2207 or Gmet_3305 or Gmet_2212 or Gmet_2195 or Gmet_3284 or Gmet_1575 or Gmet_2204.
- 3-oxotetradecanoyl-CoA(4-) + hydron + NADH(2-) <=> (S)-3-hydroxytetradecanoyl-CoA(4-) + NAD(1-) in the cytosol. 3-hydroxyacyl-CoA dehydrogenase (3-oxotetradecanoyl-CoA) (EC 1.1.1.211, 1.1.1.35), encoded by Gmet_2203 or Gmet_1717 or Gmet_2072 or Gmet_2269.
- (S)-3-hydroxytetradecanoyl-CoA(4-) <=> H2O + trans-tetradec-2-enoyl-CoA(4-) in the cytosol. 3-hydroxyacyl-CoA dehydratase (3-hydroxytetradecanoyl-CoA) (EC 4.2.1.17, 4.2.1.74), encoded by Gmet_1716 or Gmet_2204 or Gmet_2196 or Gmet_1572 or Gmet_3284 or Gmet_2071 or Gmet_2207 or Gmet_2195 or Gmet_2212 or Gmet_2224 or Gmet_2057 or Gmet_3305 or Gmet_1575.
- (9Z)-myristoleoyl-CoA(4-) <=> trans-tetradec-2-enoyl-CoA(4-) in the cytosol. 3-cis-2-trans-enoyl-CoA isomerase (EC 5.3.3.8), encoded by Gmet_1716 or Gmet_2071 or Gmet_1572 or Gmet_2207 or Gmet_3305 or Gmet_2212 or Gmet_2195 or Gmet_3284 or Gmet_1575 or Gmet_2204 or Gmet_2196 or Gmet_2224 or Gmet_2057.
- 3-oxopalmitoyl-CoA(4-) + hydron + NADH(2-) <=> (S)-3-hydroxypalmitoyl-CoA(4-) + NAD(1-) in the cytosol. 3-hydroxyacyl-CoA dehydrogenase (3-oxohexadecanoyl-CoA) (EC 1.1.1.211, 1.1.1.35), encoded by Gmet_2203 or Gmet_1717 or Gmet_2072 or Gmet_2269.
- (S)-3-hydroxypalmitoyl-CoA(4-) <=> H2O + (E)-hexadec-2-enoyl-CoA(4-) in the cytosol. 3-hydroxyacyl-CoA dehydratase (3-hydroxyhexadecanoyl-CoA) (EC 4.2.1.17, 4.2.1.74), encoded by Gmet_1716 or Gmet_2204 or Gmet_2196 or Gmet_1572 or Gmet_3284 or Gmet_2071 or Gmet_2207 or Gmet_2195 or Gmet_2212 or Gmet_2224 or Gmet_2057 or Gmet_3305 or Gmet_1575.
- palmitoleoyl-CoA(4-) <=> (E)-hexadec-2-enoyl-CoA(4-) in the cytosol. 3-cis-2-trans-enoyl-CoA isomerase (EC 5.3.3.8), encoded by Gmet_1716 or Gmet_2071 or Gmet_1572 or Gmet_2207 or Gmet_3305 or Gmet_2212 or Gmet_2195 or Gmet_3284 or Gmet_1575 or Gmet_2204 or Gmet_2196 or Gmet_2224 or Gmet_2057.
- acetyl-CoA(4-) + butyryl-CoA(4-) <=> 3-oxohexanoyl-CoA(4-) + coenzyme A(4-) in the cytosol. acetyl-CoA C-acyltransferase (butanoyl-CoA) (r) (EC 2.3.1.16, 2.3.1.9), encoded by Gmet_2074 or Gmet_0144 or Gmet_2197 or Gmet_2213 or Gmet_2268 or Gmet_1719 or Gmet_3302.
- acetyl-CoA(4-) + hexanoyl-CoA(4-) <=> 3-oxooctanoyl-CoA(4-) + coenzyme A(4-) in the cytosol. acetyl-CoA C-acyltransferase (hexanoyl-CoA) (r) (EC 2.3.1.9), encoded by Gmet_2074 or Gmet_0144 or Gmet_2197 or Gmet_2213 or Gmet_2268 or Gmet_1719 or Gmet_3302.
- acetyl-CoA(4-) + octanoyl-CoA(4-) <=> 3-oxodecanoyl-CoA(4-) + coenzyme A(4-) in the cytosol. acetyl-CoA C-acyltransferase (octanoyl-CoA) (r) (EC 2.3.1.16, 2.3.1.9), encoded by Gmet_2074 or Gmet_0144 or Gmet_2197 or Gmet_2213 or Gmet_2268 or Gmet_1719 or Gmet_3302.
- acetyl-CoA(4-) + decanoyl-CoA(4-) <=> 3-oxolauroyl-CoA(4-) + coenzyme A(4-) in the cytosol. acetyl-CoA C-acyltransferase (decanoyl-CoA) (r) (EC 2.3.1.9), encoded by Gmet_2074 or Gmet_0144 or Gmet_2197 or Gmet_2213 or Gmet_2268 or Gmet_1719 or Gmet_3302.
- acetyl-CoA(4-) + lauroyl-CoA(4-) <=> 3-oxotetradecanoyl-CoA(4-) + coenzyme A(4-) in the cytosol. acetyl-CoA C-acyltransferase (dodecanoyl-CoA) (r), encoded by Gmet_2074 or Gmet_0144 or Gmet_2197 or Gmet_2213 or Gmet_2268 or Gmet_1719 or Gmet_3302.
- acetyl-CoA(4-) + myristoyl-CoA(4-) <=> 3-oxopalmitoyl-CoA(4-) + coenzyme A(4-) in the cytosol. acetyl-CoA C-acyltransferase (tetradecanoyl-CoA) (r), encoded by Gmet_2074 or Gmet_0144 or Gmet_2197 or Gmet_2213 or Gmet_2268 or Gmet_1719 or Gmet_3302.
- acetyl-CoA(4-) + ATP(4-) + hydrogencarbonate => ADP(3-) + hydron + malonyl-CoA(5-) + phosphate in the cytosol. acetyl-CoA carboxylase (EC 6.4.1.2), encoded by Gmet_1216 and Gmet_2476 and Gmet_0983 and Gmet_0984.
- oleoyl-CoA(4-) <=> trans-2-octadecenoyl-CoA(4-) in the cytosol. 3-cis-2-trans-enoyl-CoA isomerase (EC 5.3.3.8), encoded by Gmet_1716 or Gmet_2071 or Gmet_1572 or Gmet_2207 or Gmet_3305 or Gmet_2212 or Gmet_2195 or Gmet_3284 or Gmet_1575 or Gmet_2204 or Gmet_2196 or Gmet_2224 or Gmet_2057.
- (3S)-3-hydroxyoctadecanoyl-CoA(4-) <=> H2O + trans-2-octadecenoyl-CoA(4-) in the cytosol. 3-hydroxyacyl-CoA dehydratase (3-hydroxyoctadecanoyl-CoA) (EC 4.2.1.134, 4.2.1.17), encoded by Gmet_1716 or Gmet_2071 or Gmet_2196 or Gmet_2224 or Gmet_2057 or Gmet_1572 or Gmet_2207 or Gmet_3305 or Gmet_2212 or Gmet_2195 or Gmet_3284 or Gmet_1575 or Gmet_2204.

Genes: Gmet_2213, Gmet_1719, Gmet_0144, Gmet_2197, Gmet_2268, Gmet_2074, Gmet_3302, Gmet_1216, Gmet_2476, Gmet_0983, Gmet_0984, Gmet_1716, Gmet_2071, Gmet_1572, Gmet_2207, Gmet_3305, Gmet_2212, Gmet_2195, Gmet_3284, Gmet_1575, Gmet_2204, Gmet_2196, Gmet_2224, Gmet_2057, Gmet_2203, Gmet_1717, Gmet_2072, Gmet_2269